Phosphatidylcholine Biosynthesis PC(15:0/18:0) (SMP0014279, PW015150)

Organism: Homo sapiens
Category: Metabolite Pathway / Metabolic

Description:
Phosphatidylcholines (PC) are a class of phospholipids that incorporate a phosphocholine headgroup into a diacylglycerol backbone. They are the most abundant phospholipid in eukaryotic cell membranes and has both structural and signalling roles. In eukaryotes, there exist two phosphatidylcholine biosynthesis pathways: the Kennedy pathway and the methylation pathway. The Kennedy pathway begins with the direct phosphorylation of free choline into phosphocholine followed by conversion into CDP-choline and subsequently phosphatidylcholine. It is the major synthesis route in animals. The methylation pathway involves the 3 successive methylations of phosphatidylethanolamine to form phosphatidylcholine. The first reaction of the Kennedy pathway involves the cytosol-localized enzyme choline/ethanolamine kinase catalyzing the conversion of choline into phosphocholine. Second, choline-phosphate cytidylyltransferase, localized to the endoplasmic reticulum membrane, catalyzes the conversion of phosphocholine to CDP-choline. Last, choline/ethanolaminephosphotransferase catalyzes phosphatidylcholine biosynthesis from CDP-choline. It requires either magnesium or manganese ions as cofactors. A parallel Kennedy pathway forms phosphatidylethanolamine from ethanolamine - the only difference being a different enzyme, ethanolamine-phosphate cytidylyltransferase, catalyzing the second step. Phosphatidylethanolamine is also synthesized from phosphatidylserine in the mitochondrial membrane by phosphatidylserine decarboxylase. Phosphatidylethanolamine funnels into the methylation pathway in which phosphatidylethanolamine N-methyltransferase (PEMT) then catalyzes three sequential N-methylation steps to convert phosphatidylethanolamine to phosphatidylcholine. PEMT uses S-adenosyl-L-methionine as a methyl donor.

Reactions and transport:
1. PS(15:0/18:0) => PE(15:0/18:0) + Carbon dioxide; enzyme: Phosphatidylserine decarboxylase proenzyme (PISD)
2. PE(15:0/18:0) + S-Adenosylmethionine => PE-NMe(15:0/18:0) + S-Adenosylhomocysteine; enzyme: Phosphatidylethanolamine N-methyltransferase (PEMT)
3. PE-NMe(15:0/18:0) + S-Adenosylmethionine => PE-NMe2(15:0/18:0) + S-Adenosylhomocysteine; enzyme: Phosphatidylethanolamine N-methyltransferase (PEMT); EC 2.1.1.71
4. PE-NMe2(15:0/18:0) + S-Adenosylmethionine => S-Adenosylhomocysteine + PC(15:0/18:0); enzyme: Phosphatidylethanolamine N-methyltransferase (PEMT); EC 2.1.1.71
5. Ethanolamine + Adenosine triphosphate => Adenosine diphosphate + Hydrogen Ion + O-Phosphoethanolamine; enzyme: Choline kinase alpha (CHKA); EC 2.7.1.82
6. Cytidine triphosphate + O-Phosphoethanolamine => CDP-Ethanolamine + Pyrophosphate; enzyme: Ethanolamine-phosphate cytidylyltransferase (PCYT2); EC 2.7.7.14
7. CDP-Ethanolamine + DG(15:0/18:0/0:0) => Cytidine monophosphate + PE(15:0/18:0); enzyme: Choline/ethanolaminephosphotransferase 1 (CEPT1)
8. Choline + Adenosine triphosphate => Adenosine diphosphate + Phosphorylcholine; enzyme: Choline kinase alpha (CHKA)
9. Cytidine triphosphate + Phosphorylcholine => CDP-Choline + Pyrophosphate; enzyme: Choline-phosphate cytidylyltransferase A (PCYT1A); EC 2.7.7.15
10. DG(15:0/18:0/0:0) + CDP-Choline => Cytidine monophosphate + Hydrogen Ion + PC(15:0/18:0); enzyme: Choline/ethanolaminephosphotransferase 1 (CEPT1)

Proteins:
Phosphatidylethanolamine N-methyltransferase (PEMT, Q9UBM1); Phosphatidylserine decarboxylase proenzyme (PISD, Q9UG56); Ethanolamine-phosphate cytidylyltransferase (PCYT2, Q99447); Choline/ethanolaminephosphotransferase 1 (CEPT1, Q9Y6K0); Choline kinase alpha (CHKA, P35790); Choline-phosphate cytidylyltransferase A (PCYT1A, P49585)

Metabolites:
Adenosine diphosphate; Adenosine triphosphate; CDP-Choline; CDP-Ethanolamine; Carbon dioxide; Choline; Cytidine monophosphate; Cytidine triphosphate; DG(15:0/18:0/0:0); Ethanolamine; Hydrogen Ion; O-Phosphoethanolamine; PC(15:0/18:0); PE(15:0/18:0); PE-NMe(15:0/18:0); PE-NMe2(15:0/18:0); PS(15:0/18:0); Phosphorylcholine; Pyrophosphate; S-Adenosylhomocysteine; S-Adenosylmethionine

References:
PMID 19915674, PMID 22791820, PMID 10893425, PMID 24387990, PMID 24387991, PMID 7918629, PMID 9083101, PMID 14702039